Pathway: Aminoacyl-tRNA biosynthesis - Prochlorococcus marinus NATL2A
KEGG pathway pmn00970
Organism: Prochlorococcus marinus NATL2A (Prokaryotes > Bacteria > Cyanobacteriota > Prochlorococcus)
Genes are placed on KEGG's reference pathway by orthology. The organism may not use every step.
Class: Genetic Information Processing > Translation

[Reactions]
L-Tyrosine => L-Tyrosyl-tRNA(Tyr). ATP + L-Tyrosine + tRNA(Tyr) <=> AMP + Diphosphate + L-Tyrosyl-tRNA(Tyr) (R02918, EC 6.1.1.1). Catalysed by tyrosyl-tRNA synthetase: PMN2A_0900.
L-Alanine => L-Alanyl-tRNA. ATP + L-Alanine + tRNA(Ala) <=> AMP + Diphosphate + L-Alanyl-tRNA (R03038, EC 6.1.1.7). Catalysed by alanyl-tRNA synthetase: PMN2A_1377.
L-Arginine => L-Arginyl-tRNA(Arg). ATP + L-Arginine + tRNA(Arg) <=> AMP + Diphosphate + L-Arginyl-tRNA(Arg) (R03646, EC 6.1.1.19). Catalysed by arginyl-tRNA synthetase: PMN2A_1554.
L-Asparaginyl-tRNA(Asn) => L-Aspartyl-tRNA(Asn). L-Asparaginyl-tRNA(Asn) + L-Glutamate + Orthophosphate + ADP <=> L-Aspartyl-tRNA(Asn) + L-Glutamine + ATP + H2O (R04212, EC 6.3.5.6). Catalysed by aspartyl-tRNA(Asn)/glutamyl-tRNA(Gln) amidotransferase subunit A: PMN2A_0264; aspartyl-tRNA(Asn)/glutamyl-tRNA(Gln) amidotransferase subunit B: PMN2A_1381; aspartyl-tRNA(Asn)/glutamyl-tRNA(Gln) amidotransferase subunit C: PMN2A_1602.
L-Cysteine => L-Cysteinyl-tRNA(Cys). ATP + L-Cysteine + tRNA(Cys) <=> AMP + Diphosphate + L-Cysteinyl-tRNA(Cys) (R03650, EC 6.1.1.16). Catalysed by cysteinyl-tRNA synthetase: PMN2A_0749.
Glutaminyl-tRNA => L-Glutamyl-tRNA(Gln). Glutaminyl-tRNA + L-Glutamate + Orthophosphate + ADP <=> L-Glutamyl-tRNA(Gln) + L-Glutamine + ATP + H2O (R03905, EC 6.3.5.7). Catalysed by aspartyl-tRNA(Asn)/glutamyl-tRNA(Gln) amidotransferase subunit A: PMN2A_0264; aspartyl-tRNA(Asn)/glutamyl-tRNA(Gln) amidotransferase subunit B: PMN2A_1381; aspartyl-tRNA(Asn)/glutamyl-tRNA(Gln) amidotransferase subunit C: PMN2A_1602.
Glycine => Glycyl-tRNA(Gly). ATP + Glycine + tRNA(Gly) <=> AMP + Diphosphate + Glycyl-tRNA(Gly) (R03654, EC 6.1.1.14). Catalysed by glycyl-tRNA synthetase alpha chain: PMN2A_0778; glycyl-tRNA synthetase beta chain: PMN2A_0163.
L-Histidine => L-Histidyl-tRNA(His). ATP + L-Histidine + tRNA(His) <=> AMP + Diphosphate + L-Histidyl-tRNA(His) (R03655, EC 6.1.1.21). Catalysed by histidyl-tRNA synthetase: PMN2A_0061.
L-Isoleucine => L-Isoleucyl-tRNA(Ile). ATP + L-Isoleucine + tRNA(Ile) <=> AMP + Diphosphate + L-Isoleucyl-tRNA(Ile) (R03656, EC 6.1.1.5). Catalysed by isoleucyl-tRNA synthetase: PMN2A_1605.
L-Leucine => L-Leucyl-tRNA. ATP + L-Leucine + tRNA(Leu) <=> AMP + Diphosphate + L-Leucyl-tRNA (R03657, EC 6.1.1.4). Catalysed by leucyl-tRNA synthetase: PMN2A_0321.
L-Lysine => L-Lysyl-tRNA. ATP + L-Lysine + tRNA(Lys) <=> AMP + Diphosphate + L-Lysyl-tRNA (R03658, EC 6.1.1.6). Catalysed by lysyl-tRNA synthetase, class II: PMN2A_1195.
L-Methionine => L-Methionyl-tRNA. ATP + L-Methionine + tRNA(Met) <=> AMP + Diphosphate + L-Methionyl-tRNA (R03659, EC 6.1.1.10). Catalysed by methionyl-tRNA synthetase: PMN2A_0342.
L-Methionyl-tRNA + 10-Formyltetrahydrofolate <=> Tetrahydrofolate + N-Formylmethionyl-tRNA (R03940, EC 2.1.2.9). Catalysed by methionyl-tRNA formyltransferase: PMN2A_0366.
L-Phenylalanine => L-Phenylalanyl-tRNA(Phe). ATP + L-Phenylalanine + tRNA(Phe) <=> AMP + Diphosphate + L-Phenylalanyl-tRNA(Phe) (R03660, EC 6.1.1.20). Catalysed by phenylalanyl-tRNA synthetase alpha chain: PMN2A_0836; phenylalanyl-tRNA synthetase beta chain: PMN2A_0338.
L-Proline => L-Prolyl-tRNA(Pro). ATP + L-Proline + tRNA(Pro) <=> AMP + Diphosphate + L-Prolyl-tRNA(Pro) (R03661, EC 6.1.1.15). Catalysed by prolyl-tRNA synthetase: PMN2A_1841.
L-Serine => L-Seryl-tRNA(Ser). ATP + L-Serine + tRNA(Ser) <=> AMP + Diphosphate + L-Seryl-tRNA(Ser) (R03662, EC 6.1.1.11). Catalysed by seryl-tRNA synthetase: PMN2A_0807.
L-Threonine => L-Threonyl-tRNA(Thr). ATP + L-Threonine + tRNA(Thr) <=> AMP + Diphosphate + L-Threonyl-tRNA(Thr) (R03663, EC 6.1.1.3). Catalysed by threonyl-tRNA synthetase: PMN2A_0033.
L-Tryptophan => L-Tryptophanyl-tRNA(Trp). ATP + L-Tryptophan + tRNA(Trp) <=> AMP + Diphosphate + L-Tryptophanyl-tRNA(Trp) (R03664, EC 6.1.1.2). Catalysed by tryptophanyl-tRNA synthetase: PMN2A_0034.
L-Valine => L-Valyl-tRNA(Val). ATP + L-Valine + tRNA(Val) <=> AMP + Diphosphate + L-Valyl-tRNA(Val) (R03665, EC 6.1.1.9). Catalysed by valyl-tRNA synthetase: PMN2A_1281.
L-Aspartate => L-Aspartyl-tRNA(Asp). tRNA(Asp) + L-Aspartate + ATP <=> L-Aspartyl-tRNA(Asp) + Diphosphate + AMP (R05577, EC 6.1.1.12). Catalysed by aspartyl-tRNA synthetase: PMN2A_1290.
L-Glutamate => L-Glutamyl-tRNA(Glu). tRNA(Glu) + L-Glutamate + ATP <=> L-Glutamyl-tRNA(Glu) + Diphosphate + AMP (R05578, EC 6.1.1.17). Catalysed by glutamyl-tRNA synthetase: PMN2A_1806.
L-Serine => L-Seryl-tRNA(Sec). ATP + L-Serine + tRNA(Sec) <=> AMP + Diphosphate + L-Seryl-tRNA(Sec) (R08218, EC 6.1.1.11). Catalysed by seryl-tRNA synthetase: PMN2A_0807.

[Other genes on the map]
PMN2A_R0038: tRNA-Ala [K14218]
PMN2A_R0013: tRNA-Ala [K14218]
PMN2A_R0032: tRNA-Arg [K14219]
PMN2A_R0012: tRNA-Arg [K14219]
PMN2A_R0024: tRNA-Arg [K14219]
PMN2A_R0022: tRNA-Arg [K14219]
PMN2A_R0030: tRNA-Asn [K14220]
PMN2A_R0043: tRNA-Asp [K14221]
PMN2A_R0023: tRNA-Cys [K14222]
PMN2A_R0021: tRNA-Gln [K14223]
PMN2A_R0010: tRNA-Glu [K14224]
PMN2A_R0007: tRNA-Gly [K14225]
PMN2A_R0017: tRNA-Gly [K14225]
PMN2A_R0026: tRNA-Gly [K14225]
PMN2A_R0015: tRNA-His [K14226]
PMN2A_R0037: tRNA-Ile [K14227]
PMN2A_R0014: tRNA-Leu [K14228]
PMN2A_R0029: tRNA-Leu [K14228]
PMN2A_R0001: tRNA-Leu [K14228]
PMN2A_R0031: tRNA-Leu [K14228]
PMN2A_R0009: tRNA-Lys [K14229]
PMN2A_R0003: tRNA-Met [K14230]
PMN2A_R0006: tRNA-Met [K14230]
PMN2A_R0033: tRNA-Met [K14230]
PMN2A_R0034: tRNA-Phe [K14231]
PMN2A_R0008: tRNA-Pro [K14232]
PMN2A_R0004: tRNA-Pro [K14232]
PMN2A_R0002: tRNA-Ser [K14233]
PMN2A_R0011: tRNA-Ser [K14233]
PMN2A_R0020: tRNA-Ser [K14233]
PMN2A_R0005: tRNA-Ser [K14233]
PMN2A_R0041: tRNA-Thr [K14234]
PMN2A_R0019: tRNA-Thr [K14234]
PMN2A_R0035: tRNA-Thr [K14234]
PMN2A_R0044: tRNA-Trp [K14235]
PMN2A_R0042: tRNA-Tyr [K14236]
PMN2A_R0018: tRNA-Val [K14237]
PMN2A_R0027: tRNA-Val [K14237]
